filtered-Reactions.tbl (DriesClose/Validation-PaRMMoSaHN): (R)-cysteate degradation
Organism: an organism or community that the file does not name
7 reactions and 3 genes.

1. L-Aspartate:2-oxoglutarate aminotransferase (rxn00260_c0), EC 2.6.1.1
   2-Oxoglutarate + L-Aspartate ⇌ L-Glutamate + Oxaloacetate  (cytosol)
   Genes: MAHDIM_00625 or MAHDIM_01400 or MAHDIM_10410

2. L-Phenylalanine:2-oxoglutarate aminotransferase (rxn00493_c0), EC 2.6.1.1, 2.6.1.57, 2.6.1.27
   2-Oxoglutarate + L-Phenylalanine ⇌ L-Glutamate + Phenylpyruvate  (cytosol)
   Genes: MAHDIM_00625 or MAHDIM_01400 or MAHDIM_10410

3. L-Tyrosine:2-oxoglutarate aminotransferase (rxn00527_c0), EC 2.6.1.1
   2-Oxoglutarate + L-Tyrosine ⇌ L-Glutamate + p-hydroxyphenylpyruvate  (cytosol)
   Genes: MAHDIM_00625 or MAHDIM_01400 or MAHDIM_10410

4. L-Cysteine:2-oxoglutarate aminotransferase (rxn00647_c0), EC 2.6.1.1
   2-Oxoglutarate + L-Cysteine ⇌ L-Glutamate + Mercaptopyruvate  (cytosol)
   Genes: MAHDIM_00625 or MAHDIM_01400 or MAHDIM_10410

5. L-Cysteate:2-oxoglutarate aminotransferase (rxn01757_c0), EC 2.6.1.1
   2-Oxoglutarate + L-Cysteate ⇌ L-Glutamate + 3-Sulfopyruvate  (cytosol)
   Genes: MAHDIM_00625 or MAHDIM_01400 or MAHDIM_10410

6. 3-Sulfino-L-alanine:2-oxoglutarate aminotransferase (rxn01906_c0), EC 2.6.1.1
   2-Oxoglutarate + 3-Sulfinoalanine ⇌ L-Glutamate + 3-Sulfinopyruvate  (cytosol)
   Genes: MAHDIM_00625 or MAHDIM_01400 or MAHDIM_10410

7. L-erythro-4-Hydroxyglutamate:2-oxoglutarate aminotransferase (rxn15507_c0), EC 2.6.1.1
   2-Oxoglutarate + (2S,4R)-2-amino-4-hydroxypentanedioate ⇌ L-Glutamate + (2R)-2-hydroxy-4-oxopentanedioate  (cytosol)
   Genes: MAHDIM_00625 or MAHDIM_01400 or MAHDIM_10410